Tyrosine metabolism in Eggerthella sp. CAG:298 (metagenomic species pangenome msp_0584)
Subsystem of Gut microbiome atlas model msp_0584, a genome-scale metabolic model of Eggerthella sp. CAG:298 (metagenomic species pangenome msp_0584). It holds 10 reactions.
The model file names no subsystems; reactions are grouped by the subsystem or pathway that their identifiers have in BiGG, VMH, KEGG or MetaCyc, so a group may be only a fragment of its pathway.

1. Tyramine:oxygen oxidoreductase(deaminating)(flavin-containing), EC 1.4.3.4, 1.4.3.6, 1.4.99.4, 1.4.3.21
   H2O + O2 + Tyramine => NH3 + H2O2 + 4-Hydroxyphenylacetaldehyde  (cytosol)

2. 4-[(1R)-2-Amino-1-hydroxyethyl]-1,2-benzenediol:oxygen, EC 1.4.3.4
   H2O + O2 + Arterenol => NH3 + H2O2 + 3,4-Dihydroxymandelaldehyde  (cytosol)

3. 4-Hydroxyphenylacetate:CoA ligase (AMP-forming), EC 6.2.1.30, 6.2.1.-
   ATP + CoA + H+ + 4-Hydroxyphenylacetate => PPi + AMP + 4-Hydroxyphenylacetyl-CoA  (cytosol)

4. 4-[(1R)-1-Hydroxy-2-(methylamino)ethyl]-1,2-benzenediol:oxygen, EC 1.4.3.4
   H2O + O2 + L-Adrenaline => H2O2 + Methanamine + 3,4-Dihydroxymandelaldehyde  (cytosol)

5. 4-(2-Aminoethyl)-1,2-benzenediol:oxygen, EC 1.4.3.4, 1.4.3.6, 1.4.99.4, 1.4.3.21
   H2O + O2 + Dopamine => NH3 + H2O2 + Protocatechuatealdehyde  (cytosol)

6. 5-carboxymethyl-2-hydroxymuconic-semialdehyde:NAD+ oxidoreductase, EC 1.2.1.45, 1.2.1.60
   H2O + NAD + 5-Carboxymethyl-2-hydroxymuconic semialdehyde => NADH + 2 H+ + 5-Carboxymethyl-2-hydroxymuconate  (cytosol)

7. 5-Carboxymethyl-2-hydroxymuconic-semialdehyde:NADP+ oxidoreductase, EC 1.2.1.45
   H2O + NADP + 5-Carboxymethyl-2-hydroxymuconic semialdehyde => NADPH + 2 H+ + 5-Carboxymethyl-2-hydroxymuconate  (cytosol)

8. 3-Methoxytyramine:oxygen oxidoreductase (deaminating), EC 1.4.3.4
   H2O + O2 + 3-Methoxytyramine => NH3 + H2O2 + 3-Methoxy-4-hydroxyphenylacetaldehyde  (cytosol)

9. L-Normetanephrine:oxygen oxidoreductase (deaminating), EC 1.4.3.4
   H2O + O2 + L-Normetanephrine => NH3 + H2O2 + 3-Methoxy-4-hydroxyphenylglycolaldehyde  (cytosol)

10. L-Metanephrine:oxygen oxidoreductase (deaminating), EC 1.4.3.4
   H2O + O2 + L-Metanephrine => H2O2 + Methanamine + 3-Methoxy-4-hydroxyphenylglycolaldehyde  (cytosol)